One subsystem of AGORA2 Salmonella enterica subsp enterica serovar Enteritidis str CDC 2010K 1795, a genome-scale metabolic model of Salmonella enterica subsp enterica serovar Enteritidis str CDC 2010K 1795, version 2.01: 18 reactions and 17 genes.

1. L-aspartate oxidase, EC 1.4.3.16
   L-aspartate + Water + O2 => Hydrogen peroxide + Ammonium + Oxaloacetate  (cytosol)
   Genes: SEEE1795_RS27270

2. L-aspartate oxidase, EC 1.4.3.16
   L-aspartate + Fumarate => proton + Iminoaspartate + Succinate  (cytosol)

3. quinolinate synthase, EC 4.1.99.-
   Dihydroxyacetone phosphate + Iminoaspartate => 2 Water + hydrogenphosphate + quinolinate(2-)  (cytosol)
   Genes: 886720.3.4709.peg

4. Nicotinate-Nucleotide Diphosphorylase (Carboxylating), EC 2.4.2.19
   2 proton + 5-Phospho-alpha-D-ribose 1-diphosphate + quinolinate(2-) => Carbon dioxide + Nicotinate D-ribonucleotide + Diphosphate  (cytosol)
   Genes: 886720.3.828.peg

5. Nicotinate-Nucleotide Adenylyltransferase, EC 2.7.7.1, 2.7.7.18
   ATP + proton + Nicotinate D-ribonucleotide => Deamino-NAD+ + Diphosphate  (cytosol)
   Genes: 886720.3.1295.peg

6. NAD synthase (nh3), EC 6.3.1.5, 6.3.5.1
   ATP + Deamino-NAD+ + Ammonium => AMP + proton + Nicotinamide adenine dinucleotide + Diphosphate  (cytosol)
   Genes: 886720.3.1118.peg

7. Nicotinate-nucleotide dimethylbenzimidazole phosphoribosyltransferase, EC 2.4.2.21
   5,6-Dimethylbenzimidazole + Nicotinate D-ribonucleotide => N1-(5-Phospho-alpha-D-ribosyl)-5,6-dimethylbenzimidazole + proton + Nicotinate  (cytosol)
   Genes: SEEE1795_RS32150

8. NAPRTase, EC 2.4.2.11
   proton + Nicotinate + 5-Phospho-alpha-D-ribose 1-diphosphate => Nicotinate D-ribonucleotide + Diphosphate  (cytosol)
   Genes: SEEE1795_RS44955

9. Nicotinate D-Ribonucleotide Phosphohydrolase, EC 3.1.3.-, 3.1.3.5
   Water + Nicotinate D-ribonucleotide => Nicotinate D-ribonucleoside + hydrogenphosphate  (cytosol)
   Genes: SEEE1795_RS39795 or SEEE1795_RS42530

10. nucleotide phosphatase, EC 2.4.2.1
   proton + Nicotinate + alpha-D-Ribose 1-phosphate <=> Nicotinate D-ribonucleoside + hydrogenphosphate  (cytosol)
   Genes: SEEE1795_RS39505

11. L-aspartate oxidase, EC 1.4.3.16
   L-aspartate + O2 => Hydrogen peroxide + proton + Iminoaspartate  (cytosol)
   Genes: 886720.3.696.peg

12. NAD Kinase, EC 2.7.1.23
   ATP + Nicotinamide adenine dinucleotide => ADP + proton + Nicotinamide adenine dinucleotide phosphate  (cytosol)
   Genes: SEEE1795_RS42005

13. NAD kinase (dTTP), EC 2.7.1.23
   dTTP + Nicotinamide adenine dinucleotide => dTDP + proton + Nicotinamide adenine dinucleotide phosphate  (cytosol)
   Genes: SEEE1795_RS42005

14. nicotinamide-nucleotide adenylyltransferase, EC 2.7.7.1, 2.7.7.18
   ATP + proton + NMN => Nicotinamide adenine dinucleotide + Diphosphate  (cytosol)
   Genes: SEEE1795_RS39535

15. NMN phosphatase, EC 3.1.3.2
   ADP + proton + NMN => ATP + N-Ribosylnicotinamide  (cytosol)
   Genes: SEEE1795_RS39535

16. Purine-Nucleoside Phosphorylase, EC 2.4.2.-, 2.4.2.1
   hydrogenphosphate + N-Ribosylnicotinamide <=> proton + Nicotinamide + alpha-D-Ribose 1-phosphate  (cytosol)
   Genes: SEEE1795_RS39505

17. nicotinamidase, EC 3.5.1.19
   Water + Nicotinamide => Nicotinate + Ammonium  (cytosol)
   Genes: SEEE1795_RS29155

18. NAD(P) transhydrogenase (B-specific), EC 1.6.1.1
   Nicotinamide adenine dinucleotide + Nicotinamide adenine dinucleotide phosphate - reduced <=> Nicotinamide adenine dinucleotide - reduced + Nicotinamide adenine dinucleotide phosphate  (cytosol)
   Genes: SEEE1795_RS42415 or SEEE1795_RS40010 or SEEE1795_RS40015

Subsystem: NAD metabolism